Tryptophan metabolism - Streptococcus suis ST3 (serotype 3)
KEGG pathway sst00380
Organism: Streptococcus suis ST3 (serotype 3) (Prokaryotes > Bacteria > Bacilli > Streptococcus)
Genes are placed on KEGG's reference pathway by orthology. The organism may not use every step.
Class: Metabolism > Amino acid metabolism

Reactions
- (Indol-3-yl)acetamide => Indole-3-acetate. (Indol-3-yl)acetamide + H2O <=> Indole-3-acetate + Ammonia (R03096, EC 3.5.1.4). Catalysed by amidase: SSUST3_0312.
- 2-Oxoadipate => Glutaryl-CoA. 2-Oxoadipate + CoA + NAD+ <=> Glutaryl-CoA + CO2 + NADH + H+ (R01933, EC 1.2.1.-). Catalysed by dihydrolipoyl dehydrogenase: acoL (SSUST3_1688).
- Acetoacetyl-CoA => Acetyl-CoA. 2 Acetyl-CoA <=> CoA + Acetoacetyl-CoA (R00238, EC 2.3.1.9). Catalysed by acetyl-CoA C-acetyltransferase: atoB (SSUST3_1486).
